Limosilactobacillus_vaginalis_MAG_01__testmultiplegenomes.RAST.fbamodel (TheMEMOLab/SalmonMicrobialGenomeAtlas_SMGA): Glycine, serine and threonine metabolism
Organism: Limosilactobacillus vaginalis
11 reactions and 13 genes.
The model file names no subsystems; reactions are grouped by the subsystem or pathway that their identifiers have in BiGG, VMH, KEGG or MetaCyc, so a group may be only a fragment of its pathway.

reaction | equation | compartment | EC | gene rule | PMID
rxn01301_c0: L-Homoserine:NAD+ oxidoreductase | NAD + L-Homoserine <-> NADH + H+ + L-Aspartate4-semialdehyde | cytosol_0 | 1.1.1.3 | Limosilactobacillus_vaginalis_MAG_01__testmultiplegenomes.RAST.CDS.410 or Limosilactobacillus_vaginalis_MAG_01__testmultiplegenomes.RAST.CDS.865 | -
rxn01302_c0: L-Homoserine:NADP+ oxidoreductase | NADP + L-Homoserine <-> NADPH + H+ + L-Aspartate4-semialdehyde | cytosol_0 | 1.1.1.3 | Limosilactobacillus_vaginalis_MAG_01__testmultiplegenomes.RAST.CDS.865 or Limosilactobacillus_vaginalis_MAG_01__testmultiplegenomes.RAST.CDS.410 | -
rxn01013_c0: D-Glycerate:NADP+ 2-oxidoreductase | NADP + Glycerate <-> NADPH + H+ + Hydroxypyruvate | cytosol_0 | 1.1.1.79, 1.1.1.81 | Limosilactobacillus_vaginalis_MAG_01__testmultiplegenomes.RAST.CDS.272 | -
rxn01011_c0: D Glycerate NAD plus 2 oxidoreductase | NAD + Glycerate <-> NADH + H+ + Hydroxypyruvate | cytosol_0 | 1.1.1.26, 1.1.1.29, 1.1.1.81 | Limosilactobacillus_vaginalis_MAG_01__testmultiplegenomes.RAST.CDS.272 | -
rxn01300_c0: ATP:L-homoserine O-phosphotransferase | ATP + L-Homoserine -> ADP + H+ + O-Phospho-L-homoserine | cytosol_0 | 2.7.1.39 | Limosilactobacillus_vaginalis_MAG_01__testmultiplegenomes.RAST.CDS.864 | -
rxn01069_c0: O phospho L homoserine phosphate lyase adding waterL threonine forming | H2O + O-Phospho-L-homoserine -> Phosphate + L-Threonine | cytosol_0 | 4.2.3.1, 4.2.99.2 | Limosilactobacillus_vaginalis_MAG_01__testmultiplegenomes.RAST.CDS.866 | -
rxn01101_c0: 3-Phospho-D-glycerate:NAD+ 2-oxidoreductase | NAD + 3-Phosphoglycerate <-> NADH + H+ + 3-Phosphonooxypyruvate | cytosol_0 | 1.1.1.95 | Limosilactobacillus_vaginalis_MAG_01__testmultiplegenomes.RAST.CDS.850 | -
rxn00742_c0: L cystathionine cysteine lyase deaminating 2 oxobutanoate forming | H2O + Cystathionine -> NH3 + L-Cysteine + 2-Oxobutyrate | cytosol_0 | 4.4.1.1 | Limosilactobacillus_vaginalis_MAG_01__testmultiplegenomes.RAST.CDS.705 | -
rxn10770_c0: choline dehydrogenase | NAD + Choline <-> NADH + H+ + Betaine aldehyde | cytosol_0 | 1.1.1.1 | Limosilactobacillus_vaginalis_MAG_01__testmultiplegenomes.RAST.CDS.247 or Limosilactobacillus_vaginalis_MAG_01__testmultiplegenomes.RAST.CDS.461 or Limosilactobacillus_vaginalis_MAG_01__testmultiplegenomes.RAST.CDS.492 or Limosilactobacillus_vaginalis_MAG_01__testmultiplegenomes.RAST.CDS.647 or Limosilactobacillus_vaginalis_MAG_01__testmultiplegenomes.RAST.CDS.1015 | -
rxn00270_c0: S Adenosyl L methionine glycine N methyltransferase | H+ + S-Adenosyl-homocysteine + Sarcosine -> S-Adenosyl-L-methionine + Glycine | cytosol_0 | 2.1.1.156, 2.1.1.162, 2.1.1.20 | unknown gene | -
rxn00692_c0: 5,10-Methylenetetrahydrofolate:glycine hydroxymethyltransferase | H2O + Glycine + 5-10-Methylenetetrahydrofolate <-> L-Serine + Tetrahydrofolate | cytosol_0 | 2.1.2.1 | Limosilactobacillus_vaginalis_MAG_01__testmultiplegenomes.RAST.CDS.460 | -